Pathway: Aminobenzoate degradation - Streptococcus mutans GS-5 (serotype c)
KEGG pathway smut00627
Organism: Streptococcus mutans GS-5 (serotype c) (Prokaryotes > Bacteria > Bacilli > Streptococcus)
Projected from a reference pathway through KEGG orthologs, so not all of it need apply to this organism.
Class: Metabolism > Xenobiotics biodegradation and metabolism

[Reactions]
- Benzoyl phosphate => Benzoate. Benzoyl phosphate + H2O <=> Benzoate + Orthophosphate (R01421, EC 3.6.1.7). Catalysed by acylphosphatase: SMUGS5_07805.
- Benzamide => Benzoate. Benzamide + H2O <=> Benzoate + Ammonia (R05590, EC 3.5.1.4). Catalysed by amidase: SMUGS5_05405.
